putrescine degradation II in an organism or community that the file does not name
Subsystem of output (mishakula-group/BioEMMA_article), a genome-scale metabolic model of an organism or community that the file does not name. It holds 4 reactions and 11 genes.

- ATP + L-Glutamate + Putrescine -> Phosphate + H+ + ADP + gamma-L-Glutamylputrescine in the cytosol. glutamate putrescine ligase (EC 6.3.1.11), encoded by BJKHBEAE_02903.
- H2O + O2 + gamma-L-Glutamylputrescine -> H2O2 + NH3 + gamma-glutamyl-gamma-butyraldehyde in the cytosol. rxn05124 (EC 1.4.3.-, 1.4.3.M3), encoded by BJKHBEAE_02899.
- H2O + NADP + gamma-glutamyl-gamma-butyraldehyde -> 2 H+ + NADPH + gamma-Glutamyl-GABA in the cytosol. gamma-glutamyl-gamma aminobutyric acid dehydrogenase (EC 1.2.1.99), encoded by BJKHBEAE_00715 or BJKHBEAE_02900 or BJKHBEAE_02964 or BJKHBEAE_03328 or BJKHBEAE_03393 or BJKHBEAE_03969 or BJKHBEAE_04001 or BJKHBEAE_04169.
- H2O + gamma-Glutamyl-GABA <-> L-Glutamate + GABA in the cytosol. 4-(Glutamylamino)butanoate amidohydrolase (EC 3.5.1.94), encoded by BJKHBEAE_02902.